One subsystem of NM10 (wtscott31/megasphaera-mjr8396c-gem), a genome-scale metabolic model of an organism or community that the file does not name: 14 reactions and 4 genes.

1. D-Ribose 1,5-phosphomutase, EC 5.4.2.2
   Ribose 1-phosphate ⇌ ribose-5-phosphate  (cytosol)
   Genes: APHY01000028_1_5 or APHY01000035_1_13
   MetaNetX MNXR106810

2. alpha-D-Hexose 1-phosphate 1,6-phosphomutase, EC 5.4.2.2
   alpha-D-Hexose 1-phosphate ⇌ alpha-D-Hexose 6-phosphate  (cytosol)
   Genes: APHY01000028_1_5
   KEGG R03319; MetaNetX MNXR108091

3. Dextrin 6-alpha-D-glucanohydrolase, EC 3.2.1.33, 2.4.1.25
   H2O + Starch → D-Glucose + Amylose  (cytosol)
   Genes: APHY01000060_1_22

4. Amylomaltase (maltotriose), EC 2.4.1.25
   Maltose + Amylotriose ⇌ D-Glucose + Maltotetraose  (cytosol)
   Genes: APHY01000060_1_22
   MetaNetX MNXR95800

5. Amylomaltase (maltotetraose), EC 2.4.1.25
   Maltose + Maltotetraose ⇌ D-Glucose + Maltopentaose  (cytosol)
   Genes: APHY01000060_1_22
   MetaNetX MNXR95801

6. Amylomaltase (maltopentaose), EC 2.4.1.25
   Maltose + Maltopentaose ⇌ D-Glucose + Maltohexaose  (cytosol)
   Genes: APHY01000060_1_22
   MetaNetX MNXR95802

7. Amylomaltase (maltohexaose), EC 2.4.1.25
   Maltose + Maltohexaose ⇌ D-Glucose + Maltoheptaose  (cytosol)
   Genes: APHY01000060_1_22
   MetaNetX MNXR95803

8. 1,4-alpha-D-Glucan:orthophosphate alpha-D-glucosyltransferase, EC 2.4.1.1
   Phosphate + Starch → Glucose-1-phosphate + Amylose  (cytosol)
   Genes: APHY01000060_1_19

9. alpha-D-Glucose 1-phosphate 1,6-phosphomutase, EC 5.4.2.2
   Glucose-1-phosphate ⇌ D-glucose-6-phosphate  (cytosol)
   Genes: APHY01000028_1_5
   KEGG R08639; MetaNetX MNXR102548

10. glycogen phosphorylase, EC 2.4.1.1
   Phosphate + branching glycogen ⇌ Glucose-1-phosphate + glycogen(n-1)branch  (cytosol)
   Genes: APHY01000060_1_19

11. alpha-D-glucose 1,6-phosphomutase, EC 5.4.2.2
   Glucose-1-phosphate ⇌ beta-D-Glucose 6-phosphate  (cytosol)
   Genes: APHY01000028_1_5

12. D-Ribose 1,5-phosphomutase, EC 5.4.2.2
   Ribose 1-phosphate ⇌ alpha-D-Ribose 5-phosphate  (cytosol)
   Genes: APHY01000028_1_5 or APHY01000035_1_13

13. R06158, EC 3.2.1.33, 2.4.1.25
   H2O + Dextrin → Amylose + ALPHA-D-GLUCOSE  (cytosol)
   Genes: APHY01000060_1_22

14. R06185, EC 2.4.1.1
   Phosphate + Dextrin → Glucose-1-phosphate + Amylose  (cytosol)
   Genes: APHY01000060_1_19

Subsystem: glycogen degradation II